1196162.3 (emmamglass/PATHGENN): Glycine, serine and threonine metabolism
Organism: Listeria monocytogenes serotype 4b str. 10-0809
25 reactions and 34 genes.
The model file names no subsystems; reactions are grouped by the subsystem or pathway that their identifiers have in BiGG, VMH, KEGG or MetaCyc, so a group may be only a fragment of its pathway.
Identifiers like lmf:LMOf2365_1244 are KEGG genes, often of other species, which seem to stand in for this genome's matching genes.

- ATP + L-Aspartate <-> ADP + 4-Phospho-L-aspartate in the cytosol. Aspartate Kinase (EC 2.7.2.4), encoded by lmf:LMOf2365_1244 or lmf:LMOf2365_1455 or lmf:LMOf2365_2345.
- NADPH + H+ + 4-Phospho-L-aspartate <-> L-Aspartate4-semialdehyde + NADP + Phosphate in the cytosol. Aspartate-Semialdehyde Dehydrogenase (EC 1.2.1.11), encoded by lmf:LMOf2365_1456 or kci:CKCE_0405.
- L-Homoserine + NAD <-> NADH + H+ + L-Aspartate4-semialdehyde in the cytosol. Homoserine Dehydrogenase (EC 1.1.1.3), encoded by lmf:LMOf2365_2520.
- NADP + L-Homoserine <-> NADPH + H+ + L-Aspartate4-semialdehyde in the cytosol. Homoserine Dehydrogenase (EC 1.1.1.3), encoded by lmf:LMOf2365_2520.
- phosphoserine + H2O -> Phosphate + L-Serine in the cytosol. L-O-Phosphoserine phosphohydrolase (EC 3.1.3.3), encoded by obj:EIO64_02585 or bsy:I653_06750 or paee:R70331_02005 or fpl:Ferp_0598.
- L-Serine + Indoleglycerol phosphate <-> H2O + L-Tryptophan + Glyceraldehyde3-phosphate in the cytosol. Tryptophan Synthase (EC 4.2.1.20), encoded by lmf:LMOf2365_1650 or lmf:LMOf2365_1649.
- L-Serine + H+ + H2S <-> H2O + L-Cysteine in the cytosol. L-Serine Hydro-Lyase (Adding Hydrogen Sulfide, L-Cysteine-Forming) (EC 4.2.1.22), encoded by pbf:CFX0092_A0187.
- L-Serine + Homocysteine <-> H2O + (2R)-2-azaniumyl-4-{[(2R)-2-azaniumyl-2-carboxylatoethyl]sulfanyl}butanoate in the cytosol. CYSTATHIONINE-BETA-SYNTHASE-RXN (EC 4.2.1.22), encoded by pbf:CFX0092_A0187.
- L-Serine + Tetrahydrofolate <-> H2O + Glycine + 5-10-Methylenetetrahydrofolate in the cytosol. 5,10-Methylenetetrahydrofolate:glycine hydroxymethyltransferase (EC 2.1.2.1), encoded by lmf:LMOf2365_2512 or rgl:CS053_14505.
- Glycine + H+ + Lipoylprotein <-> S-Aminomethyldihydrolipoylprotein + CO2 in the cytosol. Glycine-Cleavage Complex (Lipoylprotein), Mitochondrial (EC 1.4.4.2), encoded by lmog:BN389_13740 or lmf:LMOf2365_1366.
- Tetrahydrofolate + S-Aminomethyldihydrolipoylprotein <-> NH3 + 5-10-Methylenetetrahydrofolate + Dihydrolipolprotein in the cytosol. S-Aminomethyldihydrolipoylprotein:(6S)-Tetrahydrofolate Aminomethyltransferase (Ammonia-Forming) (EC 2.1.2.10), encoded by lmf:LMOf2365_1365.
- Dihydrolipolprotein + NAD <-> NADH + Lipoylprotein + H+ in the cytosol. dihydrolipoylprotein:NAD+ oxidoreductase (EC 1.8.1.4), encoded by lmf:LMOf2365_1388 or lmoe:BN418_1273.
- L-Allothreonine <-> Glycine + Acetaldehyde in the cytosol. Rxn0-5234.M.Chlamyexp.L-Allo-Threonine (EC 4.1.2.48, 4.1.2.49, 4.1.2.5), encoded by lcp:LC55x_3629.
- L-Threonine <-> Glycine + Acetaldehyde in the cytosol. Threonine Aldolase (EC 4.1.2.5), encoded by lcp:LC55x_3629.
- L-Serine -> NH3 + Pyruvate in the cytosol. L-Serine Ammonia-Lyase (EC 4.2.1.13, 4.3.1.17, 4.3.1.19), encoded by lmn:LM5578_2015 or lmf:LMOf2365_2014 or lmf:LMOf2365_1840.
- (2S)-2-acetamido-4-aminobutanoate + H2O <-> L-2,4-Diaminobutyrate + Acetate in the cytosol. N2-acetyl-L-2,4-diaminobutanoate amidohydrolase (EC 3.5.1.-, 3.5.1.125), encoded by daa:AKL17_0185.
- NAD + Glycerate <-> NADH + H+ + Hydroxypyruvate in the cytosol. D-Glycerate Dehydrogenase (EC 1.1.1.26, 1.1.1.29, 1.1.1.81), encoded by lmf:LMOf2365_0095.
- NAD + 3-Phosphoglycerate <-> 3-Phosphonooxypyruvate + NADH + H+ in the cytosol. Phosphoglycerate Dehydrogenase (EC 1.1.1.95), encoded by pft:JBW_04032 or lmc:Lm4b_02797.
- 2-Oxoglutarate + phosphoserine <-> L-Glutamate + 3-Phosphonooxypyruvate in the cytosol. 3Php Transaminase (EC 2.6.1.52), encoded by lmf:LMOf2365_2816.
- Creatine + H2O -> Urea + Sarcosine in the cytosol. Creatine amidinohydrolase (EC 3.5.3.3), encoded by sace:GIY23_15095 or mamo:A6B35_32655.
- Betaine aldehyde + H2O + NAD <-> BET + NADH + 2 H+ in the cytosol. Betaine-Aldehyde Dehydrogenase (EC 1.2.1.8), encoded by apra:G3A50_06285.
- H2O + NADP + Betaine aldehyde <-> NADPH + 2 H+ + BET in the cytosol. P-Cumic Alcohol:Nadp+ Oxidoreductase (EC 1.2.1.8), encoded by apra:G3A50_06285.
- ATP + L-Homoserine -> ADP + H+ + O-Phospho-L-homoserine in the cytosol. ATP:L-homoserine O-phosphotransferase (EC 2.7.1.39), encoded by lmf:LMOf2365_2518.
- O-Phospho-L-homoserine + H2O -> L-Threonine + Phosphate in the cytosol. O-Phospho-L-homoserine phospho-lyase (adding water) (EC 4.2.3.1, 4.2.99.2), encoded by lmf:LMOf2365_2519.
- L-Threonine -> NH3 + 2-Oxobutyrate in the cytosol. L-serine dehydratase (EC 4.3.1.19), encoded by lmf:LMOf2365_2014.